AGORA2 Cronobacter sakazakii ES35: Ubiquinone and other terpenoid-quinone biosynthesis
Organism: Cronobacter sakazakii ES35
23 reactions and 18 genes.

- 2-Octaprenyl-3-methyl-6-methoxy-1,4-benzoquinone + NADPH + O2 => H2O + NADP+ + 2-Octaprenyl-3-methyl-5-hydroxy-6-methoxy-1,4-benzoquinone in the cytosol. oxidoreductase (EC 1.14.13.-), encoded by 1159614.3.1544_16.peg or 1159614.3.1545_16.peg. MetaNetX MNXR60025.
- S-Adenosyl-L-methionine + 2-Octaprenyl-3-methyl-5-hydroxy-6-methoxy-1,4-benzoquinone <=> S-Adenosyl-L-homocysteine + Ubiquinone-8 in the cytosol. 3-demethylubiquinone-9 3-o-methyltransferase (EC 2.1.1.64), encoded by 1159614.3.2965_11.peg or 1159614.3.2965_11.peg. MetaNetX MNXR85363.
- 2-Demethylmenaquinone 8 + S-Adenosyl-L-methionine <=> S-Adenosyl-L-homocysteine + H+ + Menaquinone 8 in the cytosol. S-adenosylmethione:2-demthylmenaquinone methyltransferase (menaquinone 8), encoded by 1159614.3.585.peg. MetaNetX MNXR68360.
- 2-Demethylmenaquinol 8 + S-Adenosyl-L-methionine => S-Adenosyl-L-homocysteine + H+ + Menaquinol 8 in the cytosol. S-adenosylmethione:2-demthylmenaquinole methyltransferase (menaquinone 8) (EC 2.1.1.163), no gene assigned. MetaNetX MNXR710.
- chorismate => 4-hydroxybenzoate + Pyruvate in the cytosol. Chorismate pyruvate lyase (EC 4.1.3.40), encoded by 1159614.3.3827_1.peg. MetaNetX MNXR1161.
- 4-hydroxybenzoate + all-trans-Octaprenyl diphosphate => 3-Octaprenyl-4-hydroxybenzoate + Diphosphate in the cytosol. Hydroxybenzoate octaprenyltransferase (EC 2.5.1.39), encoded by 1159614.3.3826_4.peg. MetaNetX MNXR55621.
- 3-Octaprenyl-4-hydroxybenzoate + H+ => 2-Octaprenylphenol + CO2 in the cytosol. Octaprenyl-hydroxybenzoate decarboxylase (EC 4.1.1.-), encoded by 1159614.3.576_6.peg. MetaNetX MNXR3978.
- 2-Octaprenylphenol + 2 ATP + 3 H2O + NAD+ => 2-Octaprenyl-6-hydroxyphenol + 2 ADP + 3 H+ + NADH + 2 phosphate in the cytosol. 2-Octaprenylphenol hydroxylase (anaerobic), no gene assigned. MetaNetX MNXR3981.
- 2-Octaprenyl-6-hydroxyphenol + S-Adenosyl-L-methionine => 2-Octaprenyl-6-methoxyphenol + S-Adenosyl-L-homocysteine + H+ in the cytosol. 2-octaprenyl-6-hydroxyphenol methylase (EC 2.1.1.222, 2.1.1.64), encoded by 1159614.3.2965_11.peg or 1159614.3.2965_11.peg. MetaNetX MNXR3953.
- 2-Octaprenyl-6-methoxyphenol + O2 => 2-Octaprenyl-6-methoxy-1,4-benzoquinone + H2O in the cytosol. 2-octaprenyl-6-methoxyphenol hydroxylase (EC 1.14.13.-), encoded by 1159614.3.3516.peg. MetaNetX MNXR80794.
- 2-Octaprenyl-6-methoxyphenol + 2 ATP + 3 H2O + NAD+ => 2-Octaprenyl-6-methoxy-1,4-benzoquinol + 2 ADP + 3 H+ + NADH + 2 phosphate in the cytosol. 2-octaprenyl-6-methoxyphenol hydroxylase (anaerobic) (EC 1.14.13.-), no gene assigned.
- 2-Octaprenyl-6-methoxy-1,4-benzoquinol + S-Adenosyl-L-methionine => 2-Octaprenyl-3-methyl-6-methoxy- 1,4-benzoquinol + S-Adenosyl-L-homocysteine + H+ in the cytosol. 2-Octaprenyl-6-methoxy-benzoquinol methylase (EC 2.1.1.201), no gene assigned. MetaNetX MNXR69584.
- 2-Octaprenyl-3-methyl-6-methoxy- 1,4-benzoquinol + 2 ATP + 3 H2O + NAD+ => 2-Octaprenyl-3-methyl-5-hydroxy-6-methoxy-1,4-benzoquinol + 2 ADP + 3 H+ + NADH + 2 phosphate in the cytosol. 2-Octaprenyl-3-methyl-6-methoxy-1,4-benzoquinol hydroxylase (anaerobic) (EC 1.14.13.-), no gene assigned. MetaNetX MNXR69587.
- 2-Octaprenyl-3-methyl-5-hydroxy-6-methoxy-1,4-benzoquinol + S-Adenosyl-L-methionine => S-Adenosyl-L-homocysteine + H+ + Ubiquinol-8 in the cytosol. 3-Dimethylubiquinonol 3-methyltransferase (EC 2.1.1.64), no gene assigned. MetaNetX MNXR1632.
- chorismate <=> Isochorismate in the cytosol. isochorismate synthase (EC 5.4.99.6), encoded by 1159614.3.3041.peg or 1159614.3.3042.peg. MetaNetX MNXR3070.
- 2-Oxoglutarate + H+ + Isochorismate => 2-Succinyl-5-enolpyruvyl-6-hydroxy-3-cyclohexene-1-carboxylate + CO2 in the cytosol. 2-succinyl-5-enolpyruvyl-6-hydroxy-3-cyclohexene-1-carboxylic-acid synthase (EC 2.2.1.9), encoded by 1159614.3.3040.peg. MetaNetX MNXR57284.
- 2-Succinyl-5-enolpyruvyl-6-hydroxy-3-cyclohexene-1-carboxylate => 2-Succinyl-6-hydroxy-2,4-cyclohexadiene-1-carboxylate + Pyruvate in the cytosol. 2-succinyl-6-hydroxy-2,4-cyclohexadiene-1-carboxylate synthase (EC 4.2.99.20), encoded by 1159614.3.3039.peg. MetaNetX MNXR57288.
- 2-Succinyl-6-hydroxy-2,4-cyclohexadiene-1-carboxylate => H2O + o-Succinylbenzoate in the cytosol. O-succinylbenzoate-CoA synthase (EC 4.2.1.-), encoded by 1159614.3.3037.peg. MetaNetX MNXR4945.
- ATP + CoA + o-Succinylbenzoate => AMP + Diphosphate + O-Succinylbenzoyl-CoA in the cytosol. o-succinylbenzoate-CoA ligase (EC 6.2.1.26), encoded by 1159614.3.3036.peg. MetaNetX MNXR4944.
- H+ + O-Succinylbenzoyl-CoA => 1,4-Dihydroxy-2-naphthoyl-CoA + H2O in the cytosol. 1,4-dihydroxy-2-naphthoyl-CoA synthase, encoded by UQ1_RS0115330.
- 1,4-Dihydroxy-2-naphthoyl-CoA + H2O => CoA + 1,4-Dihydroxy-2-naphthoate + H+ in the cytosol. 1,4-dihydroxy-2-naphthoyl-CoA hydrolase, encoded by 1159614.3.2053.peg.
- 1,4-Dihydroxy-2-naphthoate + all-trans-Octaprenyl diphosphate => 2-Demethylmenaquinone 8 + CO2 + H+ + Diphosphate in the cytosol. 1,4-dihydroxy-2-naphthoate octaprenyltransferase, encoded by 1159614.3.4046.peg.
- O-Succinylbenzoyl-CoA => CoA + 1,4-Dihydroxy-2-naphthoate in the cytosol. naphthoate synthase (EC 4.1.3.36), encoded by 1159614.3.3038.peg. MetaNetX MNXR3857.

Genes: 1159614.3.1544_16.peg, 1159614.3.1545_16.peg, 1159614.3.3516.peg, 1159614.3.585.peg, 1159614.3.3827_1.peg, 1159614.3.4046.peg, UQ1_RS0115330, 1159614.3.2965_11.peg, 1159614.3.3826_4.peg, 1159614.3.3041.peg, 1159614.3.3042.peg, 1159614.3.2053.peg, 1159614.3.3038.peg, 1159614.3.576_6.peg, 1159614.3.3040.peg, 1159614.3.3039.peg, 1159614.3.3036.peg, 1159614.3.3037.peg